Phosphonate and phosphinate metabolism in Pseudomonas fluorescens A506
Subsystem of Path2Models BMID000000142766, a genome-scale metabolic model of Pseudomonas fluorescens A506. It holds 5 reactions and 5 genes.
The model assigns no subsystems; reactions are grouped by the KEGG pathway of their KEGG reaction, so a group may be only a fragment of its pathway. Arrows are two-way because the pipeline did not curate directions.

1. phosphoenolpyruvate 2,3-phosphonomutase, EC 5.4.2.9
   H(+) + phosphoenolpyruvate ⇌ 3-phosphonatopyruvate  (intracellular)
   Genes: PflA506_4617

2. Phosphonoacetate phosphonohydrolase, EC 3.11.1.2
   H2O + hydrogen phosphonatoacetate(2-) ⇌ H(+) + acetate + phosphate  (intracellular)
   Genes: PflA506_4466

3. acetyl-CoA:demethylphosphinothricin N-acetyltransferase, EC 2.3.1.-
   H(+) + CoA + N-acetyl demethylphosphinothricin ⇌ acetyl-CoA(4-) + demethyl-phosphinothricin  (intracellular)
   Genes: PflA506_0567

4. (2-Aminoethyl)phosphonate:pyruvate aminotransferase, EC 2.6.1.37
   (2-aminoethyl)phosphonic acid zwitterion + pyruvate ⇌ L-alanine zwitterion + phosphonoacetaldehyde  (intracellular)
   Genes: PflA506_3286

5. 2-Phosphonoacetaldehyde phosphonohydrolase, EC 3.11.1.1
   H2O + phosphonoacetaldehyde ⇌ H(+) + acetaldehyde + phosphate  (intracellular)
   Genes: PflA506_3287

Genes: PflA506_4617, PflA506_4466, PflA506_3287, PflA506_0567, PflA506_3286